A KEGG organism pathway
Organism: Salmonella enterica subsp. enterica serovar Tennessee (Prokaryotes > Bacteria > Enterobacteria > Salmonella)
The steps and any description are KEGG's general ones. This genome's genes are matched to them by orthology.

## Reactions
* D-Glucose 1-phosphate => dTDP-glucose. dTTP + D-Glucose 1-phosphate <=> Diphosphate + dTDP-glucose (R02328, EC 2.7.7.24). Catalysed by glucose-1-phosphate thymidylyltransferase: SEET0819_03470.
* dTDP-glucose => dTDP-4-oxo-6-deoxy-D-glucose. dTDP-glucose <=> dTDP-4-oxo-6-deoxy-D-glucose + H2O (R06513, EC 4.2.1.46). Catalysed by dTDP-glucose 4,6-dehydratase: SEET0819_03465.

The pathway described above: Acarbose and validamycin biosynthesis - Salmonella enterica subsp. enterica serovar Tennessee
KEGG pathway senc00525
Class: Metabolism > Biosynthesis of other secondary metabolites
